One subsystem of model.sbml (mishakula-group/BioEMMA_article), a genome-scale metabolic model of an organism or community that the file does not name: 6 reactions and 12 genes.
The model file names no subsystems; reactions are grouped by the subsystem or pathway that their identifiers have in BiGG, VMH, KEGG or MetaCyc, so a group may be only a fragment of its pathway.

reaction | equation | compartment | EC | gene rule | PMID
Udp-N-Acetylmuramoyl-L-Alanyl-D-Glutamyl-L-Lysine:Alanyl-D-Alanine Ligase (Adp-Forming) | ATP + Ala-Ala + UDP-N-acetylmuramoyl-L-alanyl-D-glutamyl-L-lysine <-> ADP + Phosphate + H+ + UDP-N-acetylmuramoyl-L-alanyl-D-glutamyl-L-lysyl-D-alanyl-D-alanine | cytosol | 6.3.2.10 | net:Neut_0908 or halk:CUU95_12670 or eco:b0086 or hmo:HM1_1592 | -
Undecaprenyl-diphosphate phosphohydrolase | H2O + Bactoprenyl diphosphate -> Phosphate + 2 H+ + Undecaprenylphosphate | cytosol | 3.6.1.27 | eco:b3057 or cari:FNU76_10650 or tmai:FVE67_06405 or psed:DM292_00360 or eco:b0841 | -
Udpmurac(Oyl-L-Ala-D-Gamma-Glu-L-Lys-D-Ala-D-Ala):Undecaprenyl-Phosphate Phospho-N-Acetylmuramoyl-Pentapeptide-Transferase | Undecaprenylphosphate + UDPMurAc(oyl-L-Ala-D-gamma-Glu-L-Lys-D-Ala-D-Ala) <-> UMP + MurAc(oyl-L-Ala-D-gamma-Glu-L-Lys-D-Ala-D-Ala)-diphospho- undecaprenol | cytosol | 2.7.8.13 | eco:b0087 | -
Udp-N-Acetylmuramoyl-L-Alanyl-Gamma-D-Glutamyl-Meso-2,6-Diaminopimeloyl-D-Alanyl-D-Alanine:Undecaprenyl-Phosphate Phospho-N-Acetylmuramoyl-Pentapeptide-Transferase | Undecaprenylphosphate + UDP-N-acetylmuramoyl-L-alanyl-D-glutamyl-6-carboxy-L-lysyl-D-alanyl- D-alanine <-> UMP + Undecaprenyl-diphospho-N-acetylmuramoyl-L-alanyl-D-glutamyl-meso-2-6-diaminopimeloyl-D-alanyl-D-alanine | cytosol | 2.7.8.13 | eco:b0087 | -
Udp-N-Acetyl-D-Glucosamine:Undecaprenyl-Diphospho-N-Acetylmuramoyl-L-Alanyl-Gamma-D-Glutamyl-Meso-2,6-Diaminopimeloyl-D-Alanyl-D-Alanine 4-Beta-N-Acetylglucosaminlytransferase | UDP-N-acetylglucosamine + Undecaprenyl-diphospho-N-acetylmuramoyl-L-alanyl-D-glutamyl-meso-2-6-diaminopimeloyl-D-alanyl-D-alanine <-> UDP + Undecaprenyl-diphospho-N-acetylmuramoyl--N-acetylglucosamine-L-ala-D-glu-meso-2-6-diaminopimeloyl-D-ala-D-ala | cytosol | 2.4.1.227 | eco:b0090 or lxy:O159_16300 | -
Udp-N-Acetyl-D-Glucosamine:N-Acetyl-Alpha-D-Muramyl(Oyl-L-Ala-Gamma-D-Glu-L-Lys-D-Ala-D-Ala)-Diphosphoundecaprenol 4-Beta-N-Acetylglucosaminlytransferase | UDP-N-acetylglucosamine + MurAc(oyl-L-Ala-D-gamma-Glu-L-Lys-D-Ala-D-Ala)-diphospho- undecaprenol <-> UDP + Undecaprenyl-diphospho-N-acetylmuramoyl-(N-acetylglucosamine)-L-alanyl-gamma-D-glutamyl-L-lysyl-D-alanyl-D-alanine | cytosol | 2.4.1.227 | eco:b0090 or lxy:O159_16300 | -

Subsystem: Peptidoglycan biosynthesis